Cobalamin transport and metabolism - Cupriavidus sp. USMAA2-4
KEGG pathway cuu04980
Organism: Cupriavidus sp. USMAA2-4 (Prokaryotes > Bacteria > Betaproteobacteria > Cupriavidus)
Projected from a reference pathway through KEGG orthologs, so not all of it need apply to this organism.
Class: Organismal Systems > Digestive system

[Interactions and regulation (reference wiring, genes placed by orthology)]
* BKK79_14215 [MMAB] activates Cob(II)alamin by binding.

[Genes]
* BKK79_14215: ATP:cob(I)alamin adenosyltransferase [K00798; EC 2.5.1.17]
* BKK79_09805: 5-methyltetrahydrofolate--homocysteine methyltransferase [K00548; EC 2.1.1.13]
